Cardiolipin Biosynthesis CL(a-15:0/i-20:0/i-24:0/a-25:0) (PW500245)

Organism: Homo sapiens
Category: Metabolic

Reactions among these elements:
1. Dihydroxyacetone phosphate + NADH => Glycerol 3-phosphate + NAD; enzyme: Glycerol-3-phosphate dehydrogenase [NAD(+)], cytoplasmic (GPD1)

Proteins:
Glycerol-3-phosphate dehydrogenase [NAD(+)], cytoplasmic (GPD1, P21695); 1-Acyl-sn-glycerol-3-phosphate acyltransferase epsilon (AGPAT5, Q9NUQ2); Phosphatidate cytidylyltransferase 2 (CDS2, O95674); CDP-diacylglycerol--glycerol-3-phosphate 3-phosphatidyltransferase, mitochondrial (PGS1, Q32NB8); Phosphatidylglycerophosphatase and protein-tyrosine phosphatase 1 (PTPMT1, Q8WUK0); Cardiolipin synthase (CRLS1, Q9UJA2); Glycerol-3-phosphate acyltransferase

Genes in the diagram:
GPAM

Metabolites:
Anteisopentadecanoyl-CoA; CDP-DG(a-15:0/i-20:0); CDP-DG(i-24:0/a-25:0); Coenzyme A; Cytidine monophosphate; Cytidine triphosphate; Dihydroxyacetone phosphate; Glycerol 3-phosphate; Hydrogen Ion; Isoeicosanoyl-CoA; NAD; NADH; PG(16:0/16:0); Phosphate; Pyrophosphate; Water

Summary:
Cardiolipin (CL) is an important component of the inner mitochondrial membrane where it constitutes about 20% of the total lipid composition. It is essential for the optimal function of numerous enzymes that are involved in mitochondrial energy metabolism (Wikipedia). Cardiolipin biosynthesis occurs mainly in the mitochondria, but there also exists an alternative synthesis route for CDP-diacylglycerol that takes place in the endoplasmic reticulum. This second route may supplement this pathway. All membrane-localized enzymes are coloured dark green in the image. First, dihydroxyacetone phosphate (or glycerone phosphate) from glycolysis is used by the cytosolic enzyme glycerol-3-phosphate dehydrogenase [NAD(+)] to synthesize sn-glycerol 3-phosphate. Second, the mitochondrial outer membrane enzyme glycerol-3-phosphate acyltransferase esterifies an acyl-group to the sn-1 position of sn-glycerol 3-phosphate to form 1-acyl-sn-glycerol 3-phosphate (lysophosphatidic acid or LPA). Third, the enzyme 1-acyl-sn-glycerol-3-phosphate acyltransferase converts LPA into phosphatidic acid (PA or 1,2-diacyl-sn-glycerol 3-phosphate) by esterifying an acyl-group to the sn-2 position of the glycerol backbone. PA is then transferred to the inner mitochondrial membrane to continue cardiolipin synthesis. Fourth, magnesium-dependent phosphatidate cytidylyltransferase catalyzes the conversion of PA into CDP-diacylglycerol. Fifth, CDP-diacylglycerol--glycerol-3-phosphate 3-phosphatidyltransferase synthesizes phosphatidylglycerophosphate (PGP). Sixth, phosphatidylglycerophosphatase and protein-tyrosine phosphatase dephosphorylates PGP to form phosphatidylglycerol (PG). Last, cardiolipin synthase catalyzes the synthesis of cardiolipin by transferring a phosphatidyl group from a second CDP-diacylglycerol to PG. It requires a divalent metal cation cofactor.

References:
PMID 16678169, PMID 21173190, PMID 22409430